Phenylalanine metabolism in Zunongwangia profunda SM-A87
Subsystem of KBase model GCF_000023465.1, a genome-scale metabolic model of Zunongwangia profunda SM-A87. It holds 3 reactions and 5 genes.
The model file names no subsystems; reactions are grouped by the subsystem or pathway that their identifiers have in BiGG, VMH, KEGG or MetaCyc, so a group may be only a fragment of its pathway.

1. (S)-3-hydroxyacyl-CoA:NAD+ oxidoreductase (rxn04750_c0), EC 1.1.1.157, 1.1.1.35
   NAD + 4 H+ + (3S)-3-Hydroxyadipyl-CoA <=> NADH + 3-Oxoadipyl-CoA  (cytosol)
   Genes: ZPR_RS11725

2. L-Phenylalanine:2-oxoglutarate aminotransferase (rxn00493_c0), EC 2.6.1.1, 2.6.1.5, 2.6.1.57
   2-Oxoglutarate + L-Phenylalanine <=> L-Glutamate + Phenylpyruvate  (cytosol)
   Genes: ZPR_RS16690 or hisC or ZPR_RS12455

3. Phenylpyruvate:oxygen oxidoreductase (hydroxylating,decarboxylating) (rxn00999_c0), EC 1.13.11.27
   O2 + Phenylpyruvate => CO2 + 2-Hydroxyphenylacetate  (cytosol)
   Genes: hppD

Genes: hppD, ZPR_RS11725, ZPR_RS16690, hisC, ZPR_RS12455